AGORA 1.03 Enterobacter hormaechei YT3: Cholesterol metabolism
Organism: Enterobacter hormaechei YT3
3 reactions and 1 gene.

- Dimethylallyl diphosphate + Isopentenyl diphosphate -> Geranyl diphosphate + Diphosphate in the cytosol. Dimethylallyltranstransferase (EC 2.5.1.1), encoded by unknown genes and g.31510.CDS.3226 and unknown gene.
- Geranyl diphosphate + Isopentenyl diphosphate -> Farnesyl diphosphate + Diphosphate in the cytosol. Geranyltranstransferase (EC 2.5.1.10), encoded by unknown genes and g.31510.CDS.3226 and unknown gene.
- Farnesyl diphosphate + Isopentenyl diphosphate -> 2-trans,6-trans,10-trans-geranylgeranyl diphosphate(3-) + Diphosphate in the cytosol. Farnesyltranstransferase (EC 2.5.1.29), encoded by g.31510.CDS.3226.